# De Novo Triacylglycerol Biosynthesis TG(a-25:0/i-20:0/i-17:0) (SMP0039512, PW040416)

Organism: Homo sapiens
Category: Metabolic

## Reactions
1. NADH + Dihydroxyacetone phosphate + Hydrogen Ion => NAD + Glycerol 3-phosphate; catalyst: Glycerol-3-phosphate dehydrogenase [NAD(+)], cytoplasmic (GPD1)
2. Anteisopentacosanoyl-CoA + Glycerol 3-phosphate => Coenzyme A + LPA(a-25:0/0:0); catalyst: Glycerol-3-phosphate acyltransferase 1, mitochondrial (GPAM)
3. LPA(a-25:0/0:0) + Isoeicosanoyl-CoA => Coenzyme A + PA(a-25:0/i-20:0); catalyst: 1-acyl-sn-glycerol-3-phosphate acyltransferase alpha (AGPAT1)
4. PA(a-25:0/i-20:0) + Water => DG(a-25:0/i-20:0/0:0) + Phosphate; catalyst: Phosphatidate phosphatase LPIN1 (LPIN1)
5. DG(a-25:0/i-20:0/0:0) + Isoheptadecanoyl-CoA => Coenzyme A + TG(a-25:0/i-20:0/i-17:0); catalyst: Diacylglycerol O-acyltransferase 1 (DGAT1)

## Linked pathways
Glycolysis via Dihydroxyacetone phosphate

## Proteins
Glycerol-3-phosphate acyltransferase 1, mitochondrial (GPAM, Q9HCL2); Glycerol-3-phosphate dehydrogenase [NAD(+)], cytoplasmic (GPD1, P21695); 1-acyl-sn-glycerol-3-phosphate acyltransferase alpha (AGPAT1, Q99943); Diacylglycerol O-acyltransferase 1 (DGAT1, O75907); Phosphatidate phosphatase LPIN1 (LPIN1, Q14693)

## Metabolites
Anteisopentacosanoyl-CoA; Coenzyme A; DG(a-25:0/i-20:0/0:0); Dihydroxyacetone phosphate; Glycerol 3-phosphate; Hydrogen Ion; Isoeicosanoyl-CoA; Isoheptadecanoyl-CoA; LPA(a-25:0/0:0); NAD; NADH; PA(a-25:0/i-20:0); Phosphate; TG(a-25:0/i-20:0/i-17:0); Water

## Summary
A triglyceride (TG, triacylglycerol, TAG, or triacylglyceride) is an ester derived from glycerol and three fatty acids. Triglycerides are the main constituents of body fat in humans and other animals, as well as vegetable fat. They are also present in the blood to enable the bidirectional transference of adipose fat and blood glucose from the liver, and are a major component of human skin oils. (Wikipedia) De novo biosynthesis of triglycerides is also known as the phosphatidic acid pathway, and it is mainly associated with the liver and adipose tissue. All membrane-localized enzymes are coloured dark green in the image. First, dihydroxyacetone phosphate (or glycerone phosphate) from glycolysis is used by the cytosolic enzyme glycerol-3-phosphate dehydrogenase [NAD(+)] to synthesize sn-glycerol 3-phosphate. Second, the mitochondrial outer membrane enzyme glycerol-3-phosphate acyltransferase esterifies an acyl-group to the sn-1 position of sn-glycerol 3-phosphate to form 1-acyl-sn-glycerol 3-phosphate (lysophosphatidic acid or LPA). The next three steps are localized to the endoplasmic reticulum membrane. The enzyme 1-acyl-sn-glycerol-3-phosphate acyltransferase converts LPA into phosphatidic acid (1,2-diacyl-sn-glycerol 3-phosphate) by esterifying an acyl-group to the sn-2 position of the glycerol backbone. Next, magnesium-dependent phosphatidate phosphatase catalyzes the conversion of phosphatidic acid into diacylglycerol. Last, the enzyme diacylglycerol O-acyltransferase synthesizes triacylglycerol from diacylglycerol and a fatty acyl-CoA.

## References
PMID 18238778, PMID 21873652, PMID 16214399, PMID 8944226, PMID 24549054, PMID 7772607, PMID 14702039, PMID 17974005